Base excision repair - Synechococcus sp. KORDI-100
KEGG pathway synk03410
Organism: Synechococcus sp. KORDI-100 (Prokaryotes > Bacteria > Cyanobacteriota > Synechococcus)
The steps and any description are KEGG's general ones. This genome's genes are matched to them by orthology.
Only part of this genome's gene assignments is listed here.
Class: Genetic Information Processing > Replication and repair

[Genes]
- KR100_04955: exonuclease III [K01142; EC 3.1.11.2]
- KR100_00040: DNA ligase [K01972; EC 6.5.1.2]
- KR100_05635: DNA polymerase I [K02335; EC 2.7.7.7]
- KR100_01705: hypothetical protein [K03575; EC 3.2.2.31]
- KR100_02825: hypothetical protein [K03652; EC 3.2.2.21]
- KR100_08520: hypothetical protein [K07462; EC 3.1.-.-]
- KR100_03930: hypothetical protein [K10563; EC 3.2.2.23, 4.2.99.18]
- KR100_10300: endonuclease III [K10773; EC 3.2.2.-, 4.2.99.18]
- KR100_09105: uracil-DNA glycosylase [K21929; EC 3.2.2.27]
